AGORA2 Acinetobacter baumannii AB 2008 15 69: Sulfur metabolism
Organism: Acinetobacter baumannii AB 2008 15 69
8 reactions and 15 genes.

reaction | equation | compartment | EC | gene rule | PMID
APSRmq: Adenosine phosphosulfate reductase (Menaquinol) | Menaquinol 8 + Phosphoadenosine phosphosulfate → 2 H+ + Menaquinone 8 + adenosine 3,5-bismonophosphate(4-) + Sulfite | cytosol | 1.8.4.8 | 1221258.3.1464_12.peg | -
AMPSO3OX: AMP,sulfite:(FAD) oxidoreductase | AMP + FAD + 2 H+ + Sulfite ⇌ 5-adenylyl sulfate(2-) + FADH2 | cytosol | 1.8.99.2 | B754_RS0101280 and B754_RS0101285 | -
SULRi: sulfite reductase (NADPH2) | 5 H+ + 3 NADPH + Sulfite → 3 H2O + Hydrogen sulfide + 3 NADP+ | cytosol | 1.8.1.2 | 1221258.3.1967_14.peg | -
SADT2: Sulfate adenyltransferase | ATP + GTP + H2O + sulfate → 5-adenylyl sulfate(2-) + GDP + phosphate + Diphosphate | cytosol | 2.7.7.4 | B754_RS0105280 and B754_RS0105285 | -
TAUDO: Taurine dioxygenase | 2-Oxoglutarate + O2 + Taurine → Aminoacetaldehyde + CO2 + H+ + Sulfite + Succinate | cytosol | 1.14.11.17 | B754_RS0103600 | -
TFMO2: FMN-dependent monooxygenase taurine | Reduced FMN + O2 + Taurine → Aminoacetaldehyde + FMN + H2O + H+ + Sulfite | cytosol | - | B754_RS0101725 or B754_RS0101760 or B754_RS0119800 or B754_RS0101675 or B754_RS0101620 | -
PAAMOR: AMP,sulfite:thioredoxin-disulfide oxidoreductase(adenosine-5-phosphosulfate-forming) | H2O + Phosphoadenosine phosphosulfate + Reduced thioredoxin → AMP + 2 H+ + phosphate + Sulfite + Oxidized thioredoxin | cytosol | 1.8.4.10 | B754_RS0107405 and B754_RS0107405 | -
TRDRr: Thioredoxin reductase (EC 1.8.1.9) | H+ + NADPH + Oxidized thioredoxin ⇌ NADP+ + Reduced thioredoxin | cytosol | 1.8.1.9 | B754_RS0110155 or B754_RS0110280 | -